Rhodosporidium toruloides-GEM_v1.3.0 (ranaabarghout/kinGEMs): Lysine metabolism
Organism: Rhodotorula toruloides NP11
4 reactions and 13 genes.
The model file names no subsystems; reactions are grouped by the subsystem or pathway that their identifiers have in BiGG, VMH, KEGG or MetaCyc, so a group may be only a fragment of its pathway.

reaction | equation | compartment | EC | gene rule | PMID
L-lysine transport | H+ [extracellular] + L-lysine [extracellular] => H+ [cytoplasm] + L-lysine [cytoplasm] | several | - | RHTO_00393 or RHTO_00398 or RHTO_00931 or RHTO_01079 or RHTO_01344 or RHTO_01346 or RHTO_02350 or RHTO_07341 or RHTO_07825 or RHTO_07913 or RHTO_07915 | -
L-lysine transport | H+ [vacuole] + L-lysine [cytoplasm] => H+ [cytoplasm] + L-lysine [vacuole] | several | - | RHTO_02539 or RHTO_07727 | -
Probable vacuolar amino acid transporter YPQ3 (PQ-loop repeat-containing protein 3) (Protein RTC2) (Restriction of telomere capping protein 2) | L-lysine [vacuole] => L-lysine [cytoplasm] | several | - | RHTO_02539 | -
lysine transport | L-lysine [cytoplasm] => L-lysine [mitochondrion] | several | - | - | -

Genes: RHTO_02539, RHTO_07727, RHTO_00393, RHTO_00398, RHTO_00931, RHTO_01079, RHTO_01344, RHTO_01346, RHTO_02350, RHTO_07341, RHTO_07825, RHTO_07913, RHTO_07915